One subsystem of bin80.mdl (vicru93/Community-scale-metabolic-modelling-in-AD), a genome-scale metabolic model of an organism or community that the file does not name: 9 reactions.
The model file names no subsystems; reactions are grouped by the subsystem or pathway that their identifiers have in BiGG, VMH, KEGG or MetaCyc, so a group may be only a fragment of its pathway.

1. 1-Deoxy-D-xylulose-5-phosphate isomeroreductase, EC 1.1.1.267
   NADPH + H+ + 1-deoxy-D-xylulose5-phosphate -> 2-C-methyl-D-erythritol4-phosphate + NADP  (cytosol)

2. CTP: 2-C-Methyl-D-erythritol 4-phosphate cytidylyltransferase, EC 2.7.7.60
   CTP + 2-C-methyl-D-erythritol4-phosphate -> PPi + 4--cytidine5-diphospho-2-C-methyl-D-erythritol  (cytosol)

3. ATP:4-(Cytidine 5'-diphospho)-2-C-methyl-D-erythritol 2-phosphotransferase, EC 2.7.1.148
   4--cytidine5-diphospho-2-C-methyl-D-erythritol + ATP -> ADP + H+ + 2-phospho-4--cytidine5-diphospho-2-C-methyl-D-erythritol  (cytosol)

4. 2-Phospho-4-(cytidine 5'-diphospho)-2-C-methyl-D-erythritol CMP-lyase (cyclizing), EC 4.6.1.12
   2-phospho-4--cytidine5-diphospho-2-C-methyl-D-erythritol -> CMP + 2-C-methyl-D-erythritol2-4-cyclodiphosphate  (cytosol)

5. 1-hydroxy-2-methyl-2-(E)-butenyl 4-diphosphate reductase (dmpp), EC 1.17.1.2
   NADH + H+ + 1-Hydroxy-2-methyl-2-butenyl 4-diphosphate -> H2O + NAD + DMAPP  (cytosol)

6. Isopentenyl-diphosphate delta3-delta2-isomerase, EC 5.3.3.2
   DMAPP -> Isopentenyldiphosphate  (cytosol)

7. Dimethylallyl-diphosphate:isopentenyl-diphosphate, EC 2.5.1.1
   Isopentenyldiphosphate + DMAPP -> Geranyldiphosphate + PPi + H+  (cytosol)

8. Geranyl-diphosphate:isopentenyl-diphosphate geranyltrans-transferase, EC 2.5.1.10
   Isopentenyldiphosphate + Geranyldiphosphate -> PPi + H+ + Farnesyldiphosphate  (cytosol)

9. (2E,6E)-farnesyl-diphosphate:isopentenyl-diphosphate farnesyltranstransferase (adding 3 isopentenyl units), EC 2.5.1.83
   3 Isopentenyldiphosphate + Farnesyldiphosphate -> 3 PPi + 3 H+ + all-trans-Hexaprenyl diphosphate  (cytosol)

Subsystem: Terpenoid backbone biosynthesis